One subsystem of EMBL GEMs Alloprevotella rava F0323, a genome-scale metabolic model of Alloprevotella rava F0323: 13 reactions and 6 genes.
The model file names no subsystems; reactions are grouped by the subsystem or pathway that their identifiers have in BiGG, VMH, KEGG or MetaCyc, so a group may be only a fragment of its pathway.

1. N-Acetylneuraminate pyruvate-lyase, EC 2.5.1.56
   N-Acetyl-D-mannosamine + H2O + Phosphoenolpyruvate → N-Acetylneuraminate + Phosphate  (cytosol)

2. Murein D,D-carboxypeptidase (murein5p3p) (periplasm), EC 3.4.16.4
   H2O + Two linked disacharide pentapeptide and tripeptide murein units (uncrosslinked, middle of chain) → D-Alanine + Two linked disacharide tetrapeptide and tripeptide murein units (uncrosslinked, middle of chain)  (periplasm)
   Genes: WP_083823589.1

3. Murein L,D-carboxypeptidase (murein4p3p) (periplasm), EC 3.4.17.13
   H2O + Two linked disacharide tetrapeptide and tripeptide murein units (uncrosslinked, middle of chain) → D-Alanine + Two linked disacharide tripeptide murein units (uncrosslinked, middle of chain)  (periplasm)

4. Murein polymerizing transglycosylase
   2 Undecaprenyl-diphospho-N-acetylmuramoyl-(N-acetylglucosamine)-L-ala-D-glu-meso-2,6-diaminopimeloyl-D-ala-D-ala [cytosol] → 2 H+ [cytosol] + 2 Undecaprenyl diphosphate [cytosol] + Two linked disacharide pentapeptide murein units (uncrosslinked, middle of chain) [periplasm]
   Genes: WP_009346744.1 or WP_009347768.1 or WP_009348244.1 or WP_040597207.1

5. Murein crosslinking transpeptidase 1A:(A2pm->D-ala) (periplasm)
   Two linked disacharide pentapeptide murein units (uncrosslinked, middle of chain) → D-Alanine + Two disacharide linked murein units, pentapeptide crosslinked tetrapeptide (A2pm->D-ala) (middle of chain)  (periplasm)
   Genes: WP_009347385.1 or WP_009348244.1

6. Murein D,D-carboxypeptidase (murein5px4p) (periplasm), EC 3.4.16.4
   H2O + Two disacharide linked murein units, pentapeptide crosslinked tetrapeptide (A2pm->D-ala) (middle of chain) → D-Alanine + Two disacharide linked murein units, tetrapeptide corsslinked tetrapeptide (A2pm->D-ala) (middle of chain)  (periplasm)
   Genes: WP_083823589.1

7. Murein crosslinking transpeptidase 1B:(A2pm->A2pm) (periplasm)
   Two linked disacharide pentapeptide murein units (uncrosslinked, middle of chain) → D-Alanyl-D-alanine + Two disacharide linked murein units, pentapeptide corsslinked tripeptide (A2pm->A2pm) (middle of chain)  (periplasm)
   Genes: WP_009347385.1 or WP_009348244.1

8. Murein D,D-carboxypeptidase (murein5p5p) (periplasm), EC 3.4.16.4
   H2O + Two linked disacharide pentapeptide murein units (uncrosslinked, middle of chain) → D-Alanine + Two linked disacharide pentapeptide and tetrapeptide murein units (uncrosslinked, middle of chain)  (periplasm)
   Genes: WP_083823589.1

9. Murein D,D-carboxypeptidase (murein5p4p) (periplasm), EC 3.4.16.4
   H2O + Two linked disacharide pentapeptide and tetrapeptide murein units (uncrosslinked, middle of chain) → D-Alanine + Two linked disacharide tetrapeptide murein units (uncrosslinked, middle of chain)  (periplasm)
   Genes: WP_083823589.1

10. Murein L,D-carboxypeptidase (murein4p4p) (periplasm), EC 3.4.17.13
   H2O + Two linked disacharide tetrapeptide murein units (uncrosslinked, middle of chain) → D-Alanine + Two linked disacharide tetrapeptide and tripeptide murein units (uncrosslinked, middle of chain)  (periplasm)

11. Murein polymerizing transglycosylase 2 (three linked units)
   Undecaprenyl-diphospho-N-acetylmuramoyl-(N-acetylglucosamine)-L-ala-D-glu-meso-2,6-diaminopimeloyl-D-ala-D-ala [cytosol] + Two linked disacharide pentapeptide murein units (uncrosslinked, middle of chain) [periplasm] → H+ [cytosol] + Undecaprenyl diphosphate [cytosol] + Three linked disacharide pentapeptide murein units (uncrosslinked, middle of chain) [periplasm]
   Genes: WP_009346744.1 or WP_009348244.1

12. Murein crosslinking transpeptidase 1A:(A2pm->D-ala) (periplasm)
   Three linked disacharide pentapeptide murein units (uncrosslinked, middle of chain) → 2 D-Alanine + Three disacharide linked murein units (pentapeptide crosslinked tetrapeptide (A2pm->D-ala) tetrapeptide corsslinked tetrapeptide (A2pm->D-ala)) (middle of chain)  (periplasm)
   Genes: WP_009347385.1 or WP_009348244.1

13. Murein D,D-carboxypeptidase (murein5px4px4p) (periplasm), EC 3.4.16.4
   H2O + Three disacharide linked murein units (pentapeptide crosslinked tetrapeptide (A2pm->D-ala) tetrapeptide corsslinked tetrapeptide (A2pm->D-ala)) (middle of chain) → D-Alanine + Three disacharide linked murein units (tetrapeptide crosslinked tetrapeptide (A2pm->D-ala) & tetrapeptide corsslinked tetrapeptide (A2pm->D-ala)) (middle of chain)  (periplasm)
   Genes: WP_083823589.1

Subsystem: Murein Biosynthesis